AGORA2 Salmonella enterica subsp enterica serovar Enteritidis str CVM 76 3618: Cell wall biosynthesis
Organism: Salmonella enterica subsp enterica serovar Enteritidis str CVM 76 3618
35 reactions and 23 genes.

- Ethanolamine → Acetaldehyde + Ammonium in the cytosol. Ethanolamine ammonia-lyase (EC 4.3.1.7), encoded by SEEE3618_RS30430 or SEEE3618_RS30425.
- Acetyl-CoA + D-Glucosamine 1-phosphate → N-Acetyl-D-glucosamine 1-phosphate + Coenzyme A + proton in the cytosol. glucosamine-1-phosphate N-acetyltransferase (EC 2.3.1.157), encoded by 925129.3.609_5_4.peg.
- ATP + Ammonium + Undecaprenyl-diphospho-N-acetylmuramoyl-(N-acetylglucosamine)-L-alanyl-D-glutamyl-L-lysyl-D-alanyl-D-alanine → ADP + proton + hydrogenphosphate + Undecaprenyl-diphospho-N-acetylmuramoyl-(N-acetylglucosamine)-L-alanyl-D-glutaminyl-L-lysyl-D-alanyl-D-alanine in the cytosol. glutamine synthetase (uaaAgld) (EC 6.3.1.2), encoded by SEEE3618_RS28965.
- Glycerol 3-phosphate + fa6coa,Iso-C16:0 CoA Isohexadecanoyl-CoA ⇌ 1-hexadecanoyl-sn-glycerol 3-phosphate + Coenzyme A in the cytosol. Hexadecanoyl(palmitoyl)-glycerol-3-phosphate O-acyltransferase, encoded by SEEE3618_RS43580 or (SEEE3618_RS43150 and SEEE3618_RS36390).
- D-Glucosamine 1-phosphate ⇌ D-Glucosamine 6-phosphate in the cytosol. phosphoglucosamine mutase (EC 5.4.2.10), encoded by 925129.3.508_3.peg.
- Glycerol 3-phosphate + Stearoyl-CoA (n-C18:0CoA) → 1-octadecanoyl-sn-glycerol 3-phosphate + Coenzyme A in the cytosol. Stearoyl-glycerol-3-phosphate O-acyltransferase, encoded by SEEE3618_RS43580 or (SEEE3618_RS43150 and SEEE3618_RS36390).
- Glycerol 3-phosphate + Tetradecanoyl-CoA (n-C14:0CoA) ⇌ 1-tetradecanoyl-sn-glycerol 3-phosphate + Coenzyme A in the cytosol. Tetradecanoyl-CoA(myristoyl)-glycerol-3-phosphate O-acyltransferase, encoded by SEEE3618_RS43580 or (SEEE3618_RS36390 and SEEE3618_RS43150).
- dTDP-4-dehydro-6-deoxy-alpha-D-glucose(2-) + L-glutamate → 2-Oxoglutarate + dTDP-4-amino-4,6-dideoxy-D-galactose in the cytosol. dTDP-4-amino-4,6-dideoxy-D-glucose transaminase (EC 2.6.1.59), encoded by SEEE3618_RS37030.
- Acetyl-CoA + dTDP-4-amino-4,6-dideoxy-D-galactose → Coenzyme A + dTDP-4-acetamido-4,6-dideoxy-D-galactose + proton in the cytosol. dTDP-4-amino-4,6-dideoxy-D-glucose acetyltransferase (EC 2.3.1.210), encoded by SEEE3618_RS37025.
- dTDP-4-dehydro-6-deoxy-alpha-D-glucose(2-) → dTDP-4-dehydro-6-deoxy-L-mannose(2-) in the cytosol. DTDP-4-Dehydrorhamnose 3, 5-Epimerase (EC 5.1.3.13), encoded by SEEE3618_RS41985.
- Myristoyllipoteichoic acid (n=24), linked, unsubstituted + 24 UDP-N-acetyl-alpha-D-glucosamine(2-) ⇌ 24 proton + Myristoyllipoteichoic acid (n=24), linked, N-acetyl-D-glucosamine + 24 UDP in the cytosol. myristoyl-lipoteichoic acid synthesis (n=24), linked, N-acetylglucosamine substituted (EC 2.7.8.-), encoded by SEEE3618_RS36995.
- Palmitoyllipoteichoic acid (n=24), linked, unsubstituted + 24 UDP-N-acetyl-alpha-D-glucosamine(2-) ⇌ 24 proton + Palmitoyllipoteichoic acid (n=24), linked, N-acetyl-D-glucosamine + 24 UDP in the cytosol. palmitoyl-lipoteichoic acid synthesis (n=24), linked, N-acetylglucosamine substituted (EC 2.7.8.-), encoded by SEEE3618_RS36995.
- Stearoyllipoteichoic acid (n=24), linked, unsubstituted + 24 UDP-N-acetyl-alpha-D-glucosamine(2-) ⇌ 24 proton + Stearoyllipoteichoic acid (n=24), linked, N-acetyl-D-glucosamine + 24 UDP in the cytosol. stearoyl-lipoteichoic acid synthesis (n=24), linked, N-acetylglucosamine substituted (EC 2.7.8.-), encoded by SEEE3618_RS36995.
- Anteisopentadecanoyllipoteichoic acid (n=24), linked, unsubstituted + 24 UDP-N-acetyl-alpha-D-glucosamine(2-) ⇌ Anteisopentadecanoyllipoteichoic acid (n=24), linked, N-acetyl-D-glucosamine + 24 proton + 24 UDP in the cytosol. anteisopentadecanoyl-lipoteichoic acid synthesis (n=24), linked, N-acetylglucosamine substituted (EC 2.7.8.-), encoded by SEEE3618_RS36995.
- Anteisoheptadecanoyllipoteichoic acid (n=24), linked, unsubstituted + 24 UDP-N-acetyl-alpha-D-glucosamine(2-) ⇌ Anteisoheptadecanoyllipoteichoic acid (n=24), linked, N-acetyl-D-glucosamine + 24 proton + 24 UDP in the cytosol. anteisoheptadecanoyl-lipoteichoic acid synthesis (n=24), linked, N-acetylglucosamine substituted (EC 2.7.8.-), encoded by SEEE3618_RS36995.
- Isotetradecanoyllipoteichoic acid (n=24), linked, unsubstituted + 24 UDP-N-acetyl-alpha-D-glucosamine(2-) ⇌ 24 proton + Isotetradecanoyllipoteichoic acid (n=24), linked, N-acetyl-D-glucosamine + 24 UDP in the cytosol. isotetradecanoyl-lipoteichoic acid synthesis (n=24), linked, N-acetylglucosamine substituted (EC 2.7.8.-), encoded by SEEE3618_RS36995.
- Isopentadecanoyllipoteichoic acid (n=24), linked, unsubstituted + 24 UDP-N-acetyl-alpha-D-glucosamine(2-) ⇌ 24 proton + Isopentadecanoyllipoteichoic acid (n=24), linked, N-acetyl-D-glucosamine + 24 UDP in the cytosol. isopentadecanoyl-lipoteichoic acid synthesis (n=24), linked, N-acetylglucosamine substituted (EC 2.7.8.-), encoded by SEEE3618_RS36995.
- Isohexadecanoyllipoteichoic acid (n=24), linked, unsubstituted + 24 UDP-N-acetyl-alpha-D-glucosamine(2-) ⇌ 24 proton + Isohexadecanoyllipoteichoic acid (n=24), linked, N-acetyl-D-glucosamine + 24 UDP in the cytosol. isohexadecanoyl-lipoteichoic acid synthesis (n=24), linked, N-acetylglucosamine substituted (EC 2.7.8.-), encoded by SEEE3618_RS36995.
- Isoheptadecanoyllipoteichoic acid (n=24), linked, unsubstituted + 24 UDP-N-acetyl-alpha-D-glucosamine(2-) ⇌ 24 proton + Isoheptadecanoyllipoteichoic acid (n=24), linked, N-acetyl-D-glucosamine + 24 UDP in the cytosol. isoheptadecanoyl-lipoteichoic acid synthesis (n=24), linked, N-acetylglucosamine substituted (EC 2.7.8.-), encoded by SEEE3618_RS36995.
- proton + Nicotinamide adenine dinucleotide phosphate - reduced + UDP-N-acetyl-3-O-(1-carboxyvinyl)-D-glucosamine → Nicotinamide adenine dinucleotide phosphate + UDP-N-acetylmuramate in the cytosol. UDP-N-acetylenolpyruvoylglucosamine reductase (EC 1.1.1.158), encoded by SEEE3618_RS32970.
- L-alanine + ATP + UDP-N-acetylmuramate → ADP + proton + hydrogenphosphate + UDP-N-acetylmuramoyl-L-alanine in the cytosol. UDP-N-acetylmuramoyl-L-alanine synthetase (EC 6.3.2.8), encoded by SEEE3618_RS27825.
- ATP + D-Glutamate + UDP-N-acetylmuramoyl-L-alanine → ADP + proton + hydrogenphosphate + UDP-N-acetylmuramoyl-L-alanyl-D-glutamate in the cytosol. UDP-N-acetylmuramoyl-L-alanyl-D-glutamate synthetase (EC 6.3.2.9), encoded by SEEE3618_RS27840.
- meso-2,6-Diaminoheptanedioate + ATP + UDP-N-acetylmuramoyl-L-alanyl-D-glutamate → ADP + proton + hydrogenphosphate + UDP-N-acetylmuramoyl-L-alanyl-D-gamma-glutamyl-meso-2,6-diaminopimelate in the cytosol. UDP-N-acetylmuramoyl-L-alanyl-D-glutamyl-meso-2,6-diaminopimelate synthetase (EC 6.3.2.13), encoded by SEEE3618_RS27855.
- D-Alanyl-D-alanine + ATP + UDP-N-acetylmuramoyl-L-alanyl-D-gamma-glutamyl-meso-2,6-diaminopimelate → ADP + proton + hydrogenphosphate + UDP-N-acetylmuramoyl-L-alanyl-D-glutamyl-meso-2,6-diaminopimeloyl-D-alanyl-D-alanine in the cytosol. UDP-N-acetylmuramoyl-L-alanyl-D-glutamyl-meso-2,6-diaminopimeloyl-D-alanyl-D-alanine synthetase (EC 6.3.2.15), no gene assigned.
- Undecaprenyl phosphate + UDP-N-acetylmuramoyl-L-alanyl-D-glutamyl-meso-2,6-diaminopimeloyl-D-alanyl-D-alanine → Undecaprenyl-diphospho-N-acetylmuramoyl-L-alanyl-D-glutamyl-meso-2,6-diaminopimeloyl-D-alanyl-D-alanine + UMP in the cytosol. phospho-N-acetylmuramoyl-pentapeptide-transferase (meso-2,6-diaminopimelate) (EC 2.7.8.13), encoded by SEEE3618_RS27845.
- UDP-N-acetyl-alpha-D-glucosamine(2-) + Undecaprenyl-diphospho-N-acetylmuramoyl-L-alanyl-D-glutamyl-meso-2,6-diaminopimeloyl-D-alanyl-D-alanine → proton + Undecaprenyl-diphospho-N-acetylmuramoyl-(N-acetylglucosamine)-L-ala-D-glu-meso-2,6-diaminopimeloyl-D-ala-D-ala + UDP in the cytosol. UDP-N-acetylglucosamine-N-acetylmuramyl-(pentapeptide)pyrophosphoryl-undecaprenol N-acetylglucosamine transferase (EC 2.4.1.227), encoded by SEEE3618_RS27830.
- ATP + Ammonium + Undecaprenyl-diphospho-N-acetylmuramoyl-(N-acetylglucosamine)-L-ala-D-glu-meso-2,6-diaminopimeloyl-D-ala-D-ala → ADP + proton + hydrogenphosphate + Undecaprenyl-diphospho-N-acetylmuramoyl-(N-acetylglucosamine)-L-alanyl-D-glutaminyl-meso-2,6-diaminopimeloyl-D-alanyl-D-alanine in the cytosol. glutamine synthetase (uaagmda) (EC 6.3.1.2), encoded by SEEE3618_RS28965.
- Peptidoglycan polymer (n-1 subunits) + proton + Undecaprenyl-diphospho-N-acetylmuramoyl-(N-acetylglucosamine)-L-ala-D-glu-meso-2,6-diaminopimeloyl-D-ala-D-ala → Peptidoglycan polymer (n subunits) + Carbon dioxide + Undecaprenyl diphosphate in the cytosol. Peptidoglycan subunit synthesis, encoded by SEEE3618_RS42705 or SEEE3618_RS31835.
- Water + Undecaprenyl diphosphate → proton + hydrogenphosphate + Undecaprenyl phosphate in the cytosol. undecaprenyl-diphosphatase (EC 3.6.1.27), encoded by SEEE3618_RS36380.
- UDP-N-acetyl-alpha-D-glucosamine(2-) + Undecaprenyl phosphate → UMP + Undecaprenyl diphospho N-acetyl-glucosamine in the cytosol. UDP-N-acetylglucosamine:undecaprenylphosphate N-acetylglucosamine -1-phosphate transferase (EC 2.7.8.33), encoded by SEEE3618_RS36995.
- UDP-N-acetylmuramoyl-L-alanyl-gamma-D-glutamyl-L-lysyl-D-alanyl-D-alanine + Undecaprenyl phosphate → Undecaprenyl-diphospho-N-acetylmuramoyl-L-alanyl-gamma-D-glutamyl-L-lysyl-D-alanyl-D-alanine + UMP in the cytosol. phospho-N-acetylmuramoyl-pentapeptide-transferase (gamma-glutamate) (EC 2.7.8.13), encoded by SEEE3618_RS27845.
- Undecaprenyl-diphospho-N-acetylmuramoyl-L-alanyl-gamma-D-glutamyl-L-lysyl-D-alanyl-D-alanine + UDP-N-acetyl-alpha-D-glucosamine(2-) → proton + Undecaprenyl-diphospho-N-acetylmuramoyl-(N-acetylglucosamine)-L-alanyl-gamma-D-glutamyl-L-lysyl-D-alanyl-D-alanine + UDP in the cytosol. UDP-N-acetylglucosamine-N-acetylmuramyl-(pentapeptide)pyrophosphoryl-undecaprenol N-acetylglucosamine transferase (EC 2.4.1.227), encoded by SEEE3618_RS27830.
- ATP + Ammonium + Undecaprenyl-diphospho-N-acetylmuramoyl-(N-acetylglucosamine)-L-alanyl-gamma-D-glutamyl-L-lysyl-D-alanyl-D-alanine → ADP + proton + hydrogenphosphate + Undecaprenyl-diphospho-N-acetylmuramoyl-(N-acetylglucosamine)-L-alanyl-D-isoglutaminyl-L-lysyl-D-alanyl-D-alanine in the cytosol. glutamine synthetase (uaaGgla) (EC 6.3.1.2), encoded by SEEE3618_RS28965.
- Farnesyl diphosphate + 8 Isopentenyl diphosphate → 8 Diphosphate + Undecaprenyl diphosphate in the cytosol. Undecaprenyl diphosphate synthase (EC 2.5.1.31), encoded by SEEE3618_RS42865.
- 2-Octaprenyl-6-methoxy-1,4-benzoquinone + S-Adenosyl-L-methionine → 2-Octaprenyl-3-methyl-6-methoxy-1,4-benzoquinone + S-Adenosyl-L-homocysteine + proton in the cytosol. URFGTT (EC 2.1.1.-), encoded by 925129.3.2770_13.peg.

Genes: SEEE3618_RS36995, SEEE3618_RS30430, SEEE3618_RS30425, 925129.3.609_5_4.peg, SEEE3618_RS28965, SEEE3618_RS43580, SEEE3618_RS43150, SEEE3618_RS36390, SEEE3618_RS27845, SEEE3618_RS42705, SEEE3618_RS31835, 925129.3.508_3.peg, SEEE3618_RS37025, SEEE3618_RS37030, SEEE3618_RS41985, SEEE3618_RS27855, SEEE3618_RS27830, SEEE3618_RS27840, SEEE3618_RS27825, SEEE3618_RS32970, SEEE3618_RS36380, SEEE3618_RS42865, 925129.3.2770_13.peg